Atrazine degradation in Lactobacillus acidophilus
Subsystem of Lactobacillus acidophilus ATCC 4356 (Tjmoutinho/Lactobacillus), a genome-scale metabolic model of Lactobacillus acidophilus. It holds 4 reactions and 3 genes.
The model file names no subsystems; reactions are grouped by the subsystem or pathway that their identifiers have in BiGG, VMH, KEGG or MetaCyc, so a group may be only a fragment of its pathway.

- H2O + H+ + Cyromazine <=> NH3 + N-Cyclopropylammeline in the cytosol. rxn04779 (EC 3.5.4.-), encoded by 1579_._22_._peg_._224.
- H2O + H+ + N-Cyclopropylammeline <=> NH3 + N-Cyclopropylammelide in the cytosol. rxn04780 (EC 3.5.4.-), encoded by 1579_._22_._peg_._224.
- H2O + H+ + N-Cyclopropylammelide <=> Cyanuric acid + Cyclopropylamine in the cytosol. rxn04781 (EC 3.5.4.-), encoded by 1579_._22_._peg_._224.
- H2O + Biuret <=> NH3 + Allophanate in the cytosol. biuret amidohydrolase (EC 3.5.1.84), encoded by 1579_._22_._peg_._825 or 1579_._22_._peg_._88.